Reactions with no subsystem in Pseudonocardia dioxanivorans (strain ATCC 55486 / DSM 44775 / JCM 13855 / CB1190) (part 1 of 10)
Subsystem of Path2Models BMID000000141420, a genome-scale metabolic model of Pseudonocardia dioxanivorans (strain ATCC 55486 / DSM 44775 / JCM 13855 / CB1190). It holds 1032 reactions and 1301 genes.

reaction | equation | compartment | EC | gene rule | PMID
R05062 | prop-2-ynal + pyrroloquinoline quinol(3-) ⇌ prop-2-yn-1-ol + pyrroloquinoline quinone | intracellular | 1.1.2.8, 1.1.99.8 | Psed_0735 | -
Cystathionine L-homocysteine-lyase (deaminating) | H2O + cystathionine ⇌ homocysteine zwitterion + NH4(+) + pyruvate | intracellular | 4.4.1.8 | Psed_0307 | -
R07641 | 2 H(+) + carbamoyl phosphate(2-) + 2 ADP + phosphate ⇌ NH4(+) + 2 ATP + bicarbonate | intracellular | 6.3.4.16, 6.3.5.5 | MetaCyc_GHMF_4045_MONOMER or MetaCyc_GHMF_5325_MONOMER or MetaCyc_GHMF_3560_MONOMER | -
biotin-carboxyl-carrier-protein:carbon-dioxide ligase (ADP-forming) | ATP + bicarbonate + Holo-[carboxylase] ⇌ Carboxybiotin-carboxyl-carrier protein + ADP + phosphate | intracellular | 6.3.4.14 | Psed_1546 or Psed_3032 or Psed_5269 or Psed_6156 or Psed_1545 or Psed_2963 or Psed_3033 | -
Acetyl-CoA:carbon-dioxide ligase (ADP-forming) | acetyl-CoA(4-) + Carboxybiotin-carboxyl-carrier protein ⇌ malonyl-CoA(5-) + Holo-[carboxylase] | intracellular | 6.4.1.2 | Psed_1545 or Psed_1546 or Psed_2963 or Psed_3032 or Psed_3033 or Psed_5269 or Psed_6156 | -
MNXR6776_i | oxaloacetate + phosphate ⇌ bicarbonate + phosphoenolpyruvate | intracellular | 4.1.1.31 | MetaCyc_GHMF_6218_MONOMER | -
MNXR62030_i | H(+) + ADP + phosphate + 3-methylglutaconyl-CoA ⇌ ATP + bicarbonate + 3-methylcrotonyl-CoA | intracellular | 6.4.1.4 | MetaCyc_GHMF_1628_MONOMER or MetaCyc_GHMF_1629_MONOMER or MetaCyc_GHMF_6210_MONOMER or MetaCyc_GHMF_6211_MONOMER | -
MNXR61852_i | H(+) + ADP + phosphate + malonyl-CoA ⇌ acetyl-CoA(4-) + ATP + bicarbonate | intracellular | 6.4.1.2 | MetaCyc_GHMF_1570_MONOMER or MetaCyc_GHMF_2999_MONOMER | -
MNXR62080_i | H(+) + ADP + phosphate + (S)-methylmalonyl-CoA ⇌ ATP + bicarbonate + propanoyl-CoA | intracellular | 6.4.1.3 | MetaCyc_GHMF_529_MONOMER or MetaCyc_GHMF_5311_MONOMER or MetaCyc_GHMF_5327_MONOMER | -
MNXR20175_i | H(+) + a carboxylated-biotinylated [BCCP dimer] + ADP + phosphate ⇌ ATP + bicarbonate + a biotinylated [BCCP dimer] | intracellular | 6.3.4.14 | MetaCyc_GHMF_1571_MONOMER or MetaCyc_GHMF_1598_MONOMER or MetaCyc_GHMF_5319_MONOMER | -
MNXR61460_i | H(+) + NADH(2-) + bicarbonate + propanoyl-CoA ⇌ CoA + H2O + 2-methyl-3-oxopropanoate + NAD(+) | intracellular | 1.2.1.27 | MetaCyc_GHMF_3797_MONOMER | -
pyruvate:NAD+ 2-oxidoreductase (CoA-acetylating) | CoA + pyruvate + NAD(+) ⇌ NADH(2-) + CO(2) + acetyl-CoA(4-) | intracellular | 1.2.1.-, 1.2.1.51, 1.2.4.1, 1.8.1.4, 2.3.1.12 | Psed_0136 or Psed_2074 or Psed_2075 or Psed_2141 or Psed_3075 or Psed_3076 or Psed_3077 or Psed_3308 or Psed_3707 or Psed_3708 or Psed_3710 or Psed_3712 or Psed_3727 or Psed_3728 or Psed_3930 or Psed_4565 or Psed_4973 or Psed_4974 or Psed_5273 or Psed_6608 or Psed_6609 or Psed_6610 or MetaCyc_GHMF_3508_MONOMER or MetaCyc_GHMF_6080_MONOMER | -
Tetrahydrosarcinapterin + Acetyl-CoA <=> 5-Methyl-H4SPT + CoA + CO | 5,6,7,8-tetrahydrosarcinapterin + acetyl-CoA(4-) ⇌ 5-methyltetrahydrosarcinapterin(4-) + CoA + carbon monoxide(1+) | intracellular | 2.3.1.- | Psed_1762 or Psed_2251 or Psed_2500 or Psed_2561 or Psed_2652 or Psed_2653 or Psed_2654 or Psed_2656 or Psed_2657 or Psed_2658 or Psed_2960 or Psed_5674 or Psed_5676 or Psed_5697 or Psed_5698 or Psed_5930 or Psed_5931 or Psed_6215 or Psed_6470 or Psed_6471 or Psed_6474 or Psed_6475 | -
2-amino-4-ketopentanoate thiolase | CoA + 2-amino-4-oxopentanoic acid zwitterion ⇌ D-alanine zwitterion + acetyl-CoA(4-) | intracellular | 2.3.1.- | - | -
MNXR63000_i | H(+) + CoA + H2O + N-acetylglutaminylglutamine ⇌ acetyl-CoA(4-) + 2 L-glutamine zwitterion | intracellular | - | - | -
MNXR62457_i | H(+) + 2 CoA + CO(2) + salinosporamide A ⇌ chloroethylmalonyl-CoA + L-3-cyclohex-2'-enylalanine + acetyl-CoA(4-) | intracellular | - | - | -
MNXR21672_i | NADH(2-) + 4-chloro-crotonyl-CoA + CO(2) ⇌ chloroethylmalonyl-CoA + NAD(+) | intracellular | 1.1.1.- | MetaCyc_GHMF_1739_MONOMER | -
2-Oxoglutarate dehydrogenase complex | CoA + 2-oxoglutarate + NAD(+) ⇌ NADH(2-) + CO(2) + succinyl-CoA(5-) | intracellular | 1.2.1.52, 1.2.4.2, 1.8.1.4, 2.3.1.61 | Psed_0136 or Psed_3308 or Psed_4565 or Psed_4566 or Psed_5273 or Psed_5549 or Psed_5550 | -
2-oxoglutarate:[dihydrolipoyllysine-residue succinyltransferase]-lipoyllysine 2-oxidoreductase (decarboxylating, acceptor-succinylating) | 2 H(+) + 2-oxoglutarate + Enzyme N6-(lipoyl)lysine ⇌ CO(2) + [Dihydrolipoyllysine-residue succinyltransferase] S-succinyldihydrolipoyllysine | intracellular | 1.2.4.2 | Psed_0136 or Psed_3308 or Psed_4565 or Psed_4566 or Psed_5273 or Psed_5549 or Psed_5550 | -
R09094 | H(+) + formate ⇌ CO(2) + H2 | intracellular | - | Psed_2417 or Psed_2418 or Psed_3041 or Psed_3042 or Psed_3043 or Psed_3044 or Psed_3298 or MetaCyc_GHMF_775_MONOMER | -
RXN-13158.c | NAD(+) + (2R,3S)-3-isopropylmalate(2-) ⇌ NADH(2-) + CO(2) + 4-methyl-2-oxopentanoate | intracellular | 1.1.1.85 | Psed_0688 or Psed_1826 or Psed_4150 or MetaCyc_GHMF_706_MONOMER or MetaCyc_GHMF_1852_MONOMER or MetaCyc_GHMF_4190_MONOMER | -
MNXR61998_i | H(+) + 4-methyl-2-oxopentanoate + an [apo BCAA dehydrogenase E2 protein] N6-lipoyl-L-lysine ⇌ a [apo BCAA dehydrogenase E2 protein] N6-S-[3-methylbutanoyl]dihydrolipoyl-L-lysine + CO(2) | intracellular | 1.2.4.4 | - | -
MNXR61993_i | a [apo BCAA dehydrogenase E2 protein] N6-S-[3-methylbutanoyl]dihydrolipoyl-L-lysine + CoA ⇌ an [apo BCAA dehydrogenase E2 protein] N6-dihydrolipoyl-L-lysine + isovaleryl-CoA | intracellular | 2.3.1.168 | - | -
MNXR19382_i | isobutyryl-CoA + an [apo BCAA dehydrogenase E2 protein] N6-dihydrolipoyl-L-lysine ⇌ an [apo BCAA dehydrogenase E2 protein] N6-S-[2-methylpropanoyl]dihydrolipoyl-L-lysine + CoA | intracellular | 2.3.1.168 | - | -
MNXR61463_i | H(+) + 3-methyl-2-oxobutanoate + an [apo BCAA dehydrogenase E2 protein] N6-lipoyl-L-lysine ⇌ an [apo BCAA dehydrogenase E2 protein] N6-S-[2-methylpropanoyl]dihydrolipoyl-L-lysine + CO(2) | intracellular | 1.2.4.4 | - | -
MNXR62057_i | H(+) + oxalyl-CoA(5-) ⇌ CO(2) + formyl-CoA | intracellular | 4.1.1.8 | - | -
MNXR63855_i | formate + oxalyl-CoA(5-) ⇌ oxalate(2-) + formyl-CoA | intracellular | 2.8.3.16 | MetaCyc_GHMF_6789_MONOMER or MetaCyc_GHMF_6843_MONOMER or MetaCyc_GHMF_6849_MONOMER or MetaCyc_GHMF_268_MONOMER or MetaCyc_GHMF_302_MONOMER or MetaCyc_GHMF_1373_MONOMER or MetaCyc_GHMF_1387_MONOMER or MetaCyc_GHMF_1615_MONOMER or MetaCyc_GHMF_1835_MONOMER or MetaCyc_GHMF_1996_MONOMER or MetaCyc_GHMF_2092_MONOMER or MetaCyc_GHMF_2357_MONOMER or MetaCyc_GHMF_2701_MONOMER or MetaCyc_GHMF_2987_MONOMER or MetaCyc_GHMF_3244_MONOMER or MetaCyc_GHMF_3248_MONOMER or MetaCyc_GHMF_4151_MONOMER or MetaCyc_GHMF_4178_MONOMER or MetaCyc_GHMF_4193_MONOMER or MetaCyc_GHMF_4214_MONOMER or MetaCyc_GHMF_4238_MONOMER or MetaCyc_GHMF_4254_MONOMER or MetaCyc_GHMF_4988_MONOMER or MetaCyc_GHMF_5015_MONOMER or MetaCyc_GHMF_6262_MONOMER or MetaCyc_GHMF_6586_MONOMER | -
MNXR62056_i | succinate(2-) + oxalyl-CoA(5-) ⇌ oxalate(2-) + succinyl-CoA | intracellular | 2.8.3.2 | - | -
MNXR63852_i | H(+) + a [2-oxoglutarate dehydrogenase E2 protein] N6-dihydrolipoyl-L-lysine + succinyl-CoA ⇌ CoA + a [2-oxoglutarate dehydrogenase E2 protein] N6-S-succinyldihydrolipoyl-L-lysine | intracellular | 2.3.1.61 | MetaCyc_GHMF_4609_MONOMER | -
MNXR19607_i | 2 H(+) + a [2-oxoglutarate dehydrogenase E2 protein] N6-lipoyl-L-lysine + 2-oxoglutarate ⇌ a [2-oxoglutarate dehydrogenase E2 protein] N6-S-succinyldihydrolipoyl-L-lysine + CO(2) | intracellular | 1.2.4.2 | MetaCyc_GHMF_4609_MONOMER | -
MNXR24084_i | 2 H(+) + NADH(2-) + 4-chlorosalicylate + dioxygen ⇌ CO(2) + H2O + 4-chlorocatechol + NAD(+) | intracellular | 1.14.13.1 | MetaCyc_GHMF_4479_MONOMER | -
MNXR24085_i | 2 H(+) + NADH(2-) + 5-chlorosalicylate + dioxygen ⇌ CO(2) + H2O + 4-chlorocatechol + NAD(+) | intracellular | 1.14.13.1 | MetaCyc_GHMF_4479_MONOMER | -
MNXR20832_i | 2 H(+) + NADH(2-) + 5-methylsalicylate + dioxygen ⇌ CO(2) + H2O + NAD(+) + 4-methylcatechol | intracellular | 1.14.13.1 | MetaCyc_GHMF_4479_MONOMER | -
MNXR58298_i | H2O + carbon monoxide + an oxidized electron acceptor ⇌ CO(2) + AH2 | intracellular | 1.2.99.2 | MetaCyc_GHMF_2686_MONOMER or MetaCyc_GHMF_2988_MONOMER or MetaCyc_GHMF_3792_MONOMER or MetaCyc_GHMF_5727_MONOMER or MetaCyc_GHMF_1484_MONOMER or MetaCyc_GHMF_1485_MONOMER or MetaCyc_GHMF_1788_MONOMER or MetaCyc_GHMF_2285_MONOMER or MetaCyc_GHMF_2286_MONOMER or MetaCyc_GHMF_2287_MONOMER or MetaCyc_GHMF_2533_MONOMER or MetaCyc_GHMF_2534_MONOMER or MetaCyc_GHMF_2535_MONOMER or MetaCyc_GHMF_2594_MONOMER or MetaCyc_GHMF_2595_MONOMER or MetaCyc_GHMF_2596_MONOMER or MetaCyc_GHMF_2687_MONOMER or MetaCyc_GHMF_2688_MONOMER or MetaCyc_GHMF_2689_MONOMER or MetaCyc_GHMF_2691_MONOMER or MetaCyc_GHMF_2692_MONOMER or MetaCyc_GHMF_2693_MONOMER or MetaCyc_GHMF_2995_MONOMER or MetaCyc_GHMF_2996_MONOMER or MetaCyc_GHMF_2997_MONOMER or MetaCyc_GHMF_4018_MONOMER or MetaCyc_GHMF_5103_MONOMER or MetaCyc_GHMF_5104_MONOMER or MetaCyc_GHMF_5105_MONOMER or MetaCyc_GHMF_5728_MONOMER or MetaCyc_GHMF_5729_MONOMER or MetaCyc_GHMF_5730_MONOMER or MetaCyc_GHMF_5751_MONOMER or MetaCyc_GHMF_5752_MONOMER or MetaCyc_GHMF_5753_MONOMER or MetaCyc_GHMF_5984_MONOMER or MetaCyc_GHMF_5985_MONOMER or MetaCyc_GHMF_5987_MONOMER or MetaCyc_GHMF_6192_MONOMER or MetaCyc_GHMF_6194_MONOMER or MetaCyc_GHMF_6269_MONOMER or MetaCyc_GHMF_6270_MONOMER or MetaCyc_GHMF_6272_MONOMER or MetaCyc_GHMF_6527_MONOMER or MetaCyc_GHMF_6528_MONOMER or MetaCyc_GHMF_6529_MONOMER | -
succinate:acceptor oxidoreductase | AH2 + fumarate(2-) ⇌ succinate(2-) + an oxidized electron acceptor | intracellular | 1.3.99.1 | Psed_1474 or Psed_2608 or Psed_4589 or Psed_4590 or Psed_4592 or Psed_4593 or Psed_4594 or MetaCyc_GHMF_1472_MONOMER or MetaCyc_GHMF_1488_MONOMER or MetaCyc_GHMF_2602_MONOMER or MetaCyc_GHMF_2628_MONOMER or MetaCyc_GHMF_4632_MONOMER or MetaCyc_GHMF_4635_MONOMER or MetaCyc_GHMF_1498_MONOMER or MetaCyc_GHMF_2643_MONOMER or MetaCyc_GHMF_4636_MONOMER | -
NADH:acceptor oxidoreductase | H(+) + NADH(2-) + an oxidized electron acceptor ⇌ AH2 + NAD(+) | intracellular | 1.6.99.3, 1.6.99.5 | MetaCyc_GHMF_6472_MONOMER or MetaCyc_GHMF_6918_MONOMER or MetaCyc_GHMF_6919_MONOMER or MetaCyc_GHMF_6920_MONOMER or MetaCyc_GHMF_6923_MONOMER or MetaCyc_GHMF_761_MONOMER or MetaCyc_GHMF_774_MONOMER or MetaCyc_GHMF_777_MONOMER or MetaCyc_GHMF_3078_MONOMER or MetaCyc_GHMF_4822_MONOMER or MetaCyc_GHMF_5610_MONOMER or MetaCyc_GHMF_5611_MONOMER or MetaCyc_GHMF_5612_MONOMER or MetaCyc_GHMF_5615_MONOMER or MetaCyc_GHMF_5616_MONOMER or MetaCyc_GHMF_5617_MONOMER or MetaCyc_GHMF_5618_MONOMER or MetaCyc_GHMF_5619_MONOMER or MetaCyc_GHMF_5620_MONOMER or MetaCyc_GHMF_5622_MONOMER | -
MNXR57578_i | 2 H(+) + 2-iminoacetate + 5'-deoxyadenosine + L-methionine zwitterion + 4-methylphenol + an oxidized electron acceptor ⇌ S-adenosyl-L-methionine + AH2 + L-tyrosine zwitterion | intracellular | 4.1.99.19 | - | -
MNXR62455_i | AH2 + 3-(cyclohexa-1,3-dien-1-yl)-2-oxopropanoate ⇌ an oxidized electron acceptor + 3-[(1S)-cyclohex-3-en-1-yl)]-2-oxopropanoate | intracellular | - | - | -
MNXR62454_i | AH2 + prephenate ⇌ dehydroprephenate + an oxidized electron acceptor | intracellular | - | - | -
MNXR21674_i | H(+) + dehydroprephenate ⇌ CO(2) + H2O + 3-(cyclohexa-1,3-dien-1-yl)-2-oxopropanoate | intracellular | - | - | -
MNXR61625_i | CoA + 2-oxoglutarate + NAD(+) ⇌ NADH(2-) + CO(2) + succinyl-CoA | intracellular | - | MetaCyc_GHMF_4609_MONOMER | -
MNXR62033_i | (R)-methylmalonyl-CoA ⇌ succinyl-CoA | intracellular | 5.4.99.2 | MetaCyc_GHMF_1717_MONOMER or MetaCyc_GHMF_3160_MONOMER or MetaCyc_GHMF_3161_MONOMER or MetaCyc_GHMF_4451_MONOMER | -
MNXR64155_i | acetoacetate + succinyl-CoA ⇌ succinate(2-) + acetoacetyl-CoA | intracellular | 2.8.3.5 | MetaCyc_GHMF_2776_MONOMER or MetaCyc_GHMF_2777_MONOMER or MetaCyc_GHMF_3071_MONOMER | -
MNXR61851_i | CoA + acetoacetyl-CoA ⇌ 2 acetyl-CoA(4-) | intracellular | 2.3.1.9 | MetaCyc_GHMF_645_MONOMER or MetaCyc_GHMF_2269_MONOMER or MetaCyc_GHMF_2529_MONOMER or MetaCyc_GHMF_1741_MONOMER or MetaCyc_GHMF_5970_MONOMER or MetaCyc_GHMF_6202_MONOMER | -
MNXR62627_i | CoA + 3-oxohexanoyl-CoA ⇌ acetyl-CoA(4-) + butanoyl-CoA | intracellular | 2.3.1.16 | MetaCyc_GHMF_6833_MONOMER or MetaCyc_GHMF_666_MONOMER or MetaCyc_GHMF_953_MONOMER or MetaCyc_GHMF_1578_MONOMER or MetaCyc_GHMF_2607_MONOMER or MetaCyc_GHMF_2668_MONOMER or MetaCyc_GHMF_4040_MONOMER or MetaCyc_GHMF_4971_MONOMER or MetaCyc_GHMF_5553_MONOMER or MetaCyc_GHMF_6228_MONOMER | -
MNXR22325_i | CoA + 3,22-dioxochol-4-en-24-oyl-CoA ⇌ acetyl-CoA(4-) + 3-oxo-23,24-bisnorchol-4-en-22-oyl-CoA | intracellular | 2.3.1.16 | MetaCyc_GHMF_6833_MONOMER or MetaCyc_GHMF_666_MONOMER or MetaCyc_GHMF_953_MONOMER or MetaCyc_GHMF_1578_MONOMER or MetaCyc_GHMF_2607_MONOMER or MetaCyc_GHMF_2668_MONOMER or MetaCyc_GHMF_4040_MONOMER or MetaCyc_GHMF_4971_MONOMER or MetaCyc_GHMF_5553_MONOMER or MetaCyc_GHMF_6228_MONOMER | -
MNXR61995_i | CoA + 3-oxo-fatty acyl-CoA(4-) ⇌ acetyl-CoA(4-) + a 2,3,4-saturated fatty acyl CoA | intracellular | 2.3.1.16 | MetaCyc_GHMF_6833_MONOMER or MetaCyc_GHMF_666_MONOMER or MetaCyc_GHMF_953_MONOMER or MetaCyc_GHMF_1578_MONOMER or MetaCyc_GHMF_2607_MONOMER or MetaCyc_GHMF_2668_MONOMER or MetaCyc_GHMF_4040_MONOMER or MetaCyc_GHMF_4971_MONOMER or MetaCyc_GHMF_5553_MONOMER or MetaCyc_GHMF_6228_MONOMER | -
MNXR61858_i | diphosphate(3-) + AMP + a 2,3,4-saturated fatty acyl CoA ⇌ CoA + ATP + a 2,3,4-saturated fatty acid | intracellular | 6.2.1.3 | MetaCyc_GHMF_6832_MONOMER or MetaCyc_GHMF_136_MONOMER or MetaCyc_GHMF_299_MONOMER or MetaCyc_GHMF_1352_MONOMER or MetaCyc_GHMF_1612_MONOMER or MetaCyc_GHMF_1621_MONOMER or MetaCyc_GHMF_1624_MONOMER or MetaCyc_GHMF_2095_MONOMER or MetaCyc_GHMF_2111_MONOMER or MetaCyc_GHMF_2601_MONOMER or MetaCyc_GHMF_2801_MONOMER or MetaCyc_GHMF_3775_MONOMER or MetaCyc_GHMF_5239_MONOMER or MetaCyc_GHMF_5330_MONOMER or MetaCyc_GHMF_5487_MONOMER or MetaCyc_GHMF_5560_MONOMER or MetaCyc_GHMF_5678_MONOMER or MetaCyc_GHMF_5706_MONOMER or MetaCyc_GHMF_5971_MONOMER or MetaCyc_GHMF_6275_MONOMER | -
MNXR64144_i | H2O + fatty aldehyde + NAD(+) ⇌ 2 H(+) + NADH(2-) + a 2,3,4-saturated fatty acid | intracellular | 1.2.1.- | - | -
L-Histidinol:NAD+ oxidoreductase | 3 H(+) + 2 NADH(2-) + L-histidine zwitterion ⇌ L-histidinol(1+) + H2O + 2 NAD(+) | intracellular | 1.1.1.23 | Psed_2848 or MetaCyc_GHMF_2883_MONOMER | -
MNXR61938_i | DNA + NAD(+) + (deoxynucleotides)(m) ⇌ AMP + beta-nicotinamide D-ribonucleotide + (deoxynucleotides)(m) | intracellular | 6.5.1.2 | MetaCyc_GHMF_1814_MONOMER or MetaCyc_GHMF_2438_MONOMER or MetaCyc_GHMF_5036_MONOMER | -
MNXR61937_i | diphosphate(3-) + AMP + deoxyribonucleotide ⇌ deoxyribonucleotide + ATP + (deoxynucleotides)(m) | intracellular | 6.5.1.1 | MetaCyc_GHMF_1814_MONOMER or MetaCyc_GHMF_2438_MONOMER or MetaCyc_GHMF_5036_MONOMER or MetaCyc_GHMF_977_MONOMER | -
MNXR26379_i | 2 H(+) + NADH(2-) + urate ⇌ 9H-xanthine + H2O + NAD(+) | intracellular | 1.17.1.4 | MetaCyc_GHMF_1786_MONOMER or MetaCyc_GHMF_2394_MONOMER or MetaCyc_GHMF_2395_MONOMER or MetaCyc_GHMF_3790_MONOMER or MetaCyc_GHMF_6525_MONOMER or MetaCyc_GHMF_6526_MONOMER | -
MNXR62045_i | 5 H(+) + NADH(2-) + L-glutamine residue ⇌ 4 H(+) + an ubiquinol + NAD(+) | intracellular | 1.6.5.3 | MetaCyc_GHMF_6922_MONOMER or MetaCyc_GHMF_6925_MONOMER or MetaCyc_GHMF_773_MONOMER or MetaCyc_GHMF_778_MONOMER or MetaCyc_GHMF_3077_MONOMER or MetaCyc_GHMF_4823_MONOMER or MetaCyc_GHMF_5614_MONOMER or MetaCyc_GHMF_923_MONOMER or MetaCyc_GHMF_2714_MONOMER or MetaCyc_GHMF_3485_MONOMER | -
MNXR61449_i | 2 a reduced c-type cytochrome + L-glutamine residue ⇌ an ubiquinol + 2 ferricytochrome c | intracellular | 1.10.2.2 | - | -
MNXR63948_i | (S)-dihydroorotate + L-glutamine residue ⇌ an ubiquinol + orotate | intracellular | 1.3.5.2, 1.3.99.11 | MetaCyc_GHMF_553_MONOMER | -
MNXR63940_i | nitrite + H2O + L-glutamine residue ⇌ an ubiquinol + nitrate | intracellular | 1.7.99.4 | MetaCyc_GHMF_1109_MONOMER or MetaCyc_GHMF_1398_MONOMER or MetaCyc_GHMF_2453_MONOMER or MetaCyc_GHMF_3334_MONOMER or MetaCyc_GHMF_4270_MONOMER or MetaCyc_GHMF_4341_MONOMER or MetaCyc_GHMF_4342_MONOMER or MetaCyc_GHMF_4344_MONOMER | -
MNXR61961_i | beta-D-glucose + L-glutamine residue ⇌ an ubiquinol + D-glucono-1,5-lactone | intracellular | 1.1.5.2 | MetaCyc_GHMF_1839_MONOMER | -
MNXR62271_i | ethanol + L-glutamine residue ⇌ an ubiquinol + acetaldehyde | intracellular | 1.1.5.5 | MetaCyc_GHMF_1516_MONOMER or MetaCyc_GHMF_1734_MONOMER or MetaCyc_GHMF_2298_MONOMER or MetaCyc_GHMF_4361_MONOMER or MetaCyc_GHMF_4570_MONOMER or MetaCyc_GHMF_5041_MONOMER or MetaCyc_GHMF_6590_MONOMER | -
MNXR63906_i | 4 H(+) + 2 H2O + 2 L-glutamine residue ⇌ 4 H(+) + 2 an ubiquinol + dioxygen | intracellular | 1.10.3.- | MetaCyc_GHMF_3158_MONOMER or MetaCyc_GHMF_3159_MONOMER or MetaCyc_GHMF_6469_MONOMER or MetaCyc_GHMF_6470_MONOMER | -
MNXR62587_i | 5 H(+) + 2 H2O + 2 L-glutamine residue ⇌ 5 H(+) + 2 an ubiquinol + dioxygen | intracellular | 1.10.3.10, 1.10.3.11 | MetaCyc_GHMF_3158_MONOMER or MetaCyc_GHMF_3159_MONOMER or MetaCyc_GHMF_6469_MONOMER or MetaCyc_GHMF_6470_MONOMER | -
MNXR62394_i | H2O + pyruvate + L-glutamine residue ⇌ CO(2) + an ubiquinol + acetate | intracellular | 1.2.5.1 | MetaCyc_GHMF_3508_MONOMER or MetaCyc_GHMF_6080_MONOMER | -
MNXR63900_i | L-glutamine residue + sn-glycerol 3-phosphate(2-) ⇌ an ubiquinol + glycerone phosphate | intracellular | 1.1.5.3 | MetaCyc_GHMF_1867_MONOMER | -
MNXR63912_i | H(+) + NADH(2-) + L-glutamine residue ⇌ an ubiquinol + NAD(+) | intracellular | 1.6.5.3, 1.6.5.9 | MetaCyc_GHMF_6922_MONOMER or MetaCyc_GHMF_6925_MONOMER or MetaCyc_GHMF_4823_MONOMER or MetaCyc_GHMF_5614_MONOMER | -
MNXR64189_i | succinate(2-) + L-glutamine residue ⇌ an ubiquinol + fumarate(2-) | intracellular | 1.3.5.1 | MetaCyc_GHMF_4632_MONOMER or MetaCyc_GHMF_4635_MONOMER or MetaCyc_GHMF_4633_MONOMER | -
MNXR52112_i | succinate(2-) + a menaquinone ⇌ a menaquinol + fumarate(2-) | intracellular | 1.3.5.4 | MetaCyc_GHMF_1472_MONOMER or MetaCyc_GHMF_1488_MONOMER or MetaCyc_GHMF_2602_MONOMER or MetaCyc_GHMF_2628_MONOMER | -
MNXR63934_i | protoporphyrinogen(2-) + 3 a menaquinone ⇌ 3 a menaquinol + Protoporphyrin | intracellular | 1.3.5.3 | - | -
MNXR52433_i | H2O + trimethylamine + a menaquinone ⇌ H(+) + a menaquinol + trimethylamine N-oxide | intracellular | 1.7.2.3 | MetaCyc_GHMF_1683_MONOMER or MetaCyc_GHMF_2231_MONOMER | -
MNXR52452_i | a menaquinol + oxaloacetate ⇌ a menaquinone + (S)-malate | intracellular | 1.1.5.4 | - | -
MNXR37177_i | a quinone + (S)-malate ⇌ a quinol + oxaloacetate | intracellular | 1.1.5.4 | MetaCyc_GHMF_2910_MONOMER | -
NADPH:quinone oxidoreductase | H(+) + a quinone + NADPH ⇌ a quinol + NADP(+) | intracellular | 1.6.5.10, 1.6.5.2 | MetaCyc_GHMF_6921_MONOMER or MetaCyc_GHMF_5613_MONOMER or MetaCyc_GHMF_5621_MONOMER or MetaCyc_GHMF_5623_MONOMER | -
MNXR62989_i | H(+) + NADPH + 3-oxo-docosapentaenoyl-CoA ⇌ NADP(+) + 3-hydroxy-docosapentaenoyl-CoA | intracellular | 1.1.1.100 | MetaCyc_GHMF_6827_MONOMER or MetaCyc_GHMF_163_MONOMER or MetaCyc_GHMF_223_MONOMER or MetaCyc_GHMF_512_MONOMER or MetaCyc_GHMF_532_MONOMER or MetaCyc_GHMF_555_MONOMER or MetaCyc_GHMF_1190_MONOMER or MetaCyc_GHMF_1381_MONOMER or MetaCyc_GHMF_1385_MONOMER or MetaCyc_GHMF_1482_MONOMER or MetaCyc_GHMF_1483_MONOMER or MetaCyc_GHMF_1503_MONOMER or MetaCyc_GHMF_1508_MONOMER or MetaCyc_GHMF_1569_MONOMER or MetaCyc_GHMF_1836_MONOMER or MetaCyc_GHMF_2267_MONOMER or MetaCyc_GHMF_2274_MONOMER or MetaCyc_GHMF_2282_MONOMER or MetaCyc_GHMF_2292_MONOMER or MetaCyc_GHMF_2309_MONOMER or MetaCyc_GHMF_2382_MONOMER or MetaCyc_GHMF_2465_MONOMER or MetaCyc_GHMF_2490_MONOMER or MetaCyc_GHMF_2574_MONOMER or MetaCyc_GHMF_2591_MONOMER or MetaCyc_GHMF_2619_MONOMER or MetaCyc_GHMF_2621_MONOMER or MetaCyc_GHMF_2625_MONOMER or MetaCyc_GHMF_2640_MONOMER or MetaCyc_GHMF_2641_MONOMER or MetaCyc_GHMF_2706_MONOMER or MetaCyc_GHMF_2709_MONOMER or MetaCyc_GHMF_2710_MONOMER or MetaCyc_GHMF_2719_MONOMER or MetaCyc_GHMF_2959_MONOMER or MetaCyc_GHMF_3138_MONOMER or MetaCyc_GHMF_3154_MONOMER or MetaCyc_GHMF_3260_MONOMER or MetaCyc_GHMF_3397_MONOMER or MetaCyc_GHMF_3407_MONOMER or MetaCyc_GHMF_3753_MONOMER or MetaCyc_GHMF_3759_MONOMER or MetaCyc_GHMF_3764_MONOMER or MetaCyc_GHMF_3938_MONOMER or MetaCyc_GHMF_4032_MONOMER or MetaCyc_GHMF_4126_MONOMER or MetaCyc_GHMF_4134_MONOMER or MetaCyc_GHMF_4141_MONOMER or MetaCyc_GHMF_4167_MONOMER or MetaCyc_GHMF_4170_MONOMER or MetaCyc_GHMF_4233_MONOMER or MetaCyc_GHMF_5548_MONOMER or MetaCyc_GHMF_5551_MONOMER or MetaCyc_GHMF_5565_MONOMER or MetaCyc_GHMF_5740_MONOMER or MetaCyc_GHMF_6227_MONOMER or MetaCyc_GHMF_6273_MONOMER or MetaCyc_GHMF_6385_MONOMER or MetaCyc_GHMF_6535_MONOMER | -
MNXR23861_i | H(+) + NADPH + an acetoacetyl-[acp] ⇌ NADP(+) + a (R)-3-hydroxybutanoyl-[acp] | intracellular | 1.1.1.100 | MetaCyc_GHMF_6827_MONOMER or MetaCyc_GHMF_163_MONOMER or MetaCyc_GHMF_223_MONOMER or MetaCyc_GHMF_512_MONOMER or MetaCyc_GHMF_532_MONOMER or MetaCyc_GHMF_555_MONOMER or MetaCyc_GHMF_1190_MONOMER or MetaCyc_GHMF_1381_MONOMER or MetaCyc_GHMF_1385_MONOMER or MetaCyc_GHMF_1482_MONOMER or MetaCyc_GHMF_1483_MONOMER or MetaCyc_GHMF_1503_MONOMER or MetaCyc_GHMF_1508_MONOMER or MetaCyc_GHMF_1569_MONOMER or MetaCyc_GHMF_1836_MONOMER or MetaCyc_GHMF_2267_MONOMER or MetaCyc_GHMF_2274_MONOMER or MetaCyc_GHMF_2282_MONOMER or MetaCyc_GHMF_2292_MONOMER or MetaCyc_GHMF_2309_MONOMER or MetaCyc_GHMF_2382_MONOMER or MetaCyc_GHMF_2465_MONOMER or MetaCyc_GHMF_2490_MONOMER or MetaCyc_GHMF_2574_MONOMER or MetaCyc_GHMF_2591_MONOMER or MetaCyc_GHMF_2619_MONOMER or MetaCyc_GHMF_2621_MONOMER or MetaCyc_GHMF_2625_MONOMER or MetaCyc_GHMF_2640_MONOMER or MetaCyc_GHMF_2641_MONOMER or MetaCyc_GHMF_2706_MONOMER or MetaCyc_GHMF_2709_MONOMER or MetaCyc_GHMF_2710_MONOMER or MetaCyc_GHMF_2719_MONOMER or MetaCyc_GHMF_2959_MONOMER or MetaCyc_GHMF_3138_MONOMER or MetaCyc_GHMF_3154_MONOMER or MetaCyc_GHMF_3260_MONOMER or MetaCyc_GHMF_3397_MONOMER or MetaCyc_GHMF_3407_MONOMER or MetaCyc_GHMF_3753_MONOMER or MetaCyc_GHMF_3759_MONOMER or MetaCyc_GHMF_3764_MONOMER or MetaCyc_GHMF_3938_MONOMER or MetaCyc_GHMF_4032_MONOMER or MetaCyc_GHMF_4126_MONOMER or MetaCyc_GHMF_4134_MONOMER or MetaCyc_GHMF_4141_MONOMER or MetaCyc_GHMF_4167_MONOMER or MetaCyc_GHMF_4170_MONOMER or MetaCyc_GHMF_4233_MONOMER or MetaCyc_GHMF_5548_MONOMER or MetaCyc_GHMF_5551_MONOMER or MetaCyc_GHMF_5565_MONOMER or MetaCyc_GHMF_5740_MONOMER or MetaCyc_GHMF_6227_MONOMER or MetaCyc_GHMF_6273_MONOMER or MetaCyc_GHMF_6385_MONOMER or MetaCyc_GHMF_6535_MONOMER | -
MNXR20006_i | H2O + a crotonyl-[acp] ⇌ a (R)-3-hydroxybutanoyl-[acp] | intracellular | 4.2.1.59 | - | -
MNXR37828_i | 3 H(+) + NADP(+) + divinyl protochlorophyllide a ⇌ NADPH + 131-oxo-magnesium-protoporphyrin IX 13-monomethyl ester | intracellular | 1.14.13.- | - | -
MNXR37827_i | 3 H(+) + NADP(+) + 131-oxo-magnesium-protoporphyrin IX 13-monomethyl ester ⇌ NADPH + 131-hydroxy-magnesium-protoporphyrin IX 13-monomethyl ester | intracellular | 1.14.13.- | - | -
MNXR52397_i | H2O + NADPH + magnesium-protoporphyrin IX 13-monomethyl ester ⇌ 3 H(+) + NADP(+) + 131-hydroxy-magnesium-protoporphyrin IX 13-monomethyl ester | intracellular | 1.14.13.- | - | -
MNXR62733_i | H(+) + NADPH + 3-oxo-eicosatrienoyl-CoA ⇌ NADP(+) + 3-hydroxy-eicosatrienoyl-CoA | intracellular | 1.1.1.100 | MetaCyc_GHMF_6827_MONOMER or MetaCyc_GHMF_163_MONOMER or MetaCyc_GHMF_223_MONOMER or MetaCyc_GHMF_512_MONOMER or MetaCyc_GHMF_532_MONOMER or MetaCyc_GHMF_555_MONOMER or MetaCyc_GHMF_1190_MONOMER or MetaCyc_GHMF_1381_MONOMER or MetaCyc_GHMF_1385_MONOMER or MetaCyc_GHMF_1482_MONOMER or MetaCyc_GHMF_1483_MONOMER or MetaCyc_GHMF_1503_MONOMER or MetaCyc_GHMF_1508_MONOMER or MetaCyc_GHMF_1569_MONOMER or MetaCyc_GHMF_1836_MONOMER or MetaCyc_GHMF_2267_MONOMER or MetaCyc_GHMF_2274_MONOMER or MetaCyc_GHMF_2282_MONOMER or MetaCyc_GHMF_2292_MONOMER or MetaCyc_GHMF_2309_MONOMER or MetaCyc_GHMF_2382_MONOMER or MetaCyc_GHMF_2465_MONOMER or MetaCyc_GHMF_2490_MONOMER or MetaCyc_GHMF_2574_MONOMER or MetaCyc_GHMF_2591_MONOMER or MetaCyc_GHMF_2619_MONOMER or MetaCyc_GHMF_2621_MONOMER or MetaCyc_GHMF_2625_MONOMER or MetaCyc_GHMF_2640_MONOMER or MetaCyc_GHMF_2641_MONOMER or MetaCyc_GHMF_2706_MONOMER or MetaCyc_GHMF_2709_MONOMER or MetaCyc_GHMF_2710_MONOMER or MetaCyc_GHMF_2719_MONOMER or MetaCyc_GHMF_2959_MONOMER or MetaCyc_GHMF_3138_MONOMER or MetaCyc_GHMF_3154_MONOMER or MetaCyc_GHMF_3260_MONOMER or MetaCyc_GHMF_3397_MONOMER or MetaCyc_GHMF_3407_MONOMER or MetaCyc_GHMF_3753_MONOMER or MetaCyc_GHMF_3759_MONOMER or MetaCyc_GHMF_3764_MONOMER or MetaCyc_GHMF_3938_MONOMER or MetaCyc_GHMF_4032_MONOMER or MetaCyc_GHMF_4126_MONOMER or MetaCyc_GHMF_4134_MONOMER or MetaCyc_GHMF_4141_MONOMER or MetaCyc_GHMF_4167_MONOMER or MetaCyc_GHMF_4170_MONOMER or MetaCyc_GHMF_4233_MONOMER or MetaCyc_GHMF_5548_MONOMER or MetaCyc_GHMF_5551_MONOMER or MetaCyc_GHMF_5565_MONOMER or MetaCyc_GHMF_5740_MONOMER or MetaCyc_GHMF_6227_MONOMER or MetaCyc_GHMF_6273_MONOMER or MetaCyc_GHMF_6385_MONOMER or MetaCyc_GHMF_6535_MONOMER | -
MNXR64086_i | H(+) + a cis-delta17-3-oxo-C36:1-[acp] + NADPH ⇌ a cis-delta17-3-hydroxyC36:1-[acp] + NADP(+) | intracellular | 1.1.1.100 | MetaCyc_GHMF_6827_MONOMER or MetaCyc_GHMF_163_MONOMER or MetaCyc_GHMF_223_MONOMER or MetaCyc_GHMF_512_MONOMER or MetaCyc_GHMF_532_MONOMER or MetaCyc_GHMF_555_MONOMER or MetaCyc_GHMF_1190_MONOMER or MetaCyc_GHMF_1381_MONOMER or MetaCyc_GHMF_1385_MONOMER or MetaCyc_GHMF_1482_MONOMER or MetaCyc_GHMF_1483_MONOMER or MetaCyc_GHMF_1503_MONOMER or MetaCyc_GHMF_1508_MONOMER or MetaCyc_GHMF_1569_MONOMER or MetaCyc_GHMF_1836_MONOMER or MetaCyc_GHMF_2267_MONOMER or MetaCyc_GHMF_2274_MONOMER or MetaCyc_GHMF_2282_MONOMER or MetaCyc_GHMF_2292_MONOMER or MetaCyc_GHMF_2309_MONOMER or MetaCyc_GHMF_2382_MONOMER or MetaCyc_GHMF_2465_MONOMER or MetaCyc_GHMF_2490_MONOMER or MetaCyc_GHMF_2574_MONOMER or MetaCyc_GHMF_2591_MONOMER or MetaCyc_GHMF_2619_MONOMER or MetaCyc_GHMF_2621_MONOMER or MetaCyc_GHMF_2625_MONOMER or MetaCyc_GHMF_2640_MONOMER or MetaCyc_GHMF_2641_MONOMER or MetaCyc_GHMF_2706_MONOMER or MetaCyc_GHMF_2709_MONOMER or MetaCyc_GHMF_2710_MONOMER or MetaCyc_GHMF_2719_MONOMER or MetaCyc_GHMF_2959_MONOMER or MetaCyc_GHMF_3138_MONOMER or MetaCyc_GHMF_3154_MONOMER or MetaCyc_GHMF_3260_MONOMER or MetaCyc_GHMF_3397_MONOMER or MetaCyc_GHMF_3407_MONOMER or MetaCyc_GHMF_3753_MONOMER or MetaCyc_GHMF_3759_MONOMER or MetaCyc_GHMF_3764_MONOMER or MetaCyc_GHMF_3938_MONOMER or MetaCyc_GHMF_4032_MONOMER or MetaCyc_GHMF_4126_MONOMER or MetaCyc_GHMF_4134_MONOMER or MetaCyc_GHMF_4141_MONOMER or MetaCyc_GHMF_4167_MONOMER or MetaCyc_GHMF_4170_MONOMER or MetaCyc_GHMF_4233_MONOMER or MetaCyc_GHMF_5548_MONOMER or MetaCyc_GHMF_5551_MONOMER or MetaCyc_GHMF_5565_MONOMER or MetaCyc_GHMF_5740_MONOMER or MetaCyc_GHMF_6227_MONOMER or MetaCyc_GHMF_6273_MONOMER or MetaCyc_GHMF_6385_MONOMER or MetaCyc_GHMF_6535_MONOMER | -
MNXR23864_i | H(+) + NADPH + a 3-oxo-hexanoyl-[acp] ⇌ an (R)-3-hydroxyhexanoyl-[acp] + NADP(+) | intracellular | 1.1.1.100 | MetaCyc_GHMF_6827_MONOMER or MetaCyc_GHMF_163_MONOMER or MetaCyc_GHMF_223_MONOMER or MetaCyc_GHMF_512_MONOMER or MetaCyc_GHMF_532_MONOMER or MetaCyc_GHMF_555_MONOMER or MetaCyc_GHMF_1190_MONOMER or MetaCyc_GHMF_1381_MONOMER or MetaCyc_GHMF_1385_MONOMER or MetaCyc_GHMF_1482_MONOMER or MetaCyc_GHMF_1483_MONOMER or MetaCyc_GHMF_1503_MONOMER or MetaCyc_GHMF_1508_MONOMER or MetaCyc_GHMF_1569_MONOMER or MetaCyc_GHMF_1836_MONOMER or MetaCyc_GHMF_2267_MONOMER or MetaCyc_GHMF_2274_MONOMER or MetaCyc_GHMF_2282_MONOMER or MetaCyc_GHMF_2292_MONOMER or MetaCyc_GHMF_2309_MONOMER or MetaCyc_GHMF_2382_MONOMER or MetaCyc_GHMF_2465_MONOMER or MetaCyc_GHMF_2490_MONOMER or MetaCyc_GHMF_2574_MONOMER or MetaCyc_GHMF_2591_MONOMER or MetaCyc_GHMF_2619_MONOMER or MetaCyc_GHMF_2621_MONOMER or MetaCyc_GHMF_2625_MONOMER or MetaCyc_GHMF_2640_MONOMER or MetaCyc_GHMF_2641_MONOMER or MetaCyc_GHMF_2706_MONOMER or MetaCyc_GHMF_2709_MONOMER or MetaCyc_GHMF_2710_MONOMER or MetaCyc_GHMF_2719_MONOMER or MetaCyc_GHMF_2959_MONOMER or MetaCyc_GHMF_3138_MONOMER or MetaCyc_GHMF_3154_MONOMER or MetaCyc_GHMF_3260_MONOMER or MetaCyc_GHMF_3397_MONOMER or MetaCyc_GHMF_3407_MONOMER or MetaCyc_GHMF_3753_MONOMER or MetaCyc_GHMF_3759_MONOMER or MetaCyc_GHMF_3764_MONOMER or MetaCyc_GHMF_3938_MONOMER or MetaCyc_GHMF_4032_MONOMER or MetaCyc_GHMF_4126_MONOMER or MetaCyc_GHMF_4134_MONOMER or MetaCyc_GHMF_4141_MONOMER or MetaCyc_GHMF_4167_MONOMER or MetaCyc_GHMF_4170_MONOMER or MetaCyc_GHMF_4233_MONOMER or MetaCyc_GHMF_5548_MONOMER or MetaCyc_GHMF_5551_MONOMER or MetaCyc_GHMF_5565_MONOMER or MetaCyc_GHMF_5740_MONOMER or MetaCyc_GHMF_6227_MONOMER or MetaCyc_GHMF_6273_MONOMER or MetaCyc_GHMF_6385_MONOMER or MetaCyc_GHMF_6535_MONOMER | -
MNXR23865_i | H2O + a trans hex-2-enoyl-[acp] ⇌ an (R)-3-hydroxyhexanoyl-[acp] | intracellular | 4.2.1.59 | - | -